One subsystem of AGORA 1.03 Lactobacillus animalis KCTC 3501, a genome-scale metabolic model of Lactobacillus animalis KCTC 3501: 10 reactions and 12 genes.

reaction | equation | compartment | EC | gene rule | PMID
L-Erythro-4-Hydroxyglutamate:2-Oxoglutarate Aminotransferase | 2-Oxoglutarate + erythro-4-hydroxy-L-glutamate(1-) => 4-hydroxy-2-oxoglutarate(2-) + L-glutamate(1-) | cytosol | 2.6.1.23 | g.3735.peg.1814 or g.3735.peg.1487 or g.3735.peg.1022 | -
2-dehydro-3-deoxy-phosphogluconate aldolase | 4-hydroxy-2-oxoglutarate(2-) <=> glyoxylate + pyruvate | cytosol | 4.1.3.16, 4.1.3.42 | ((g.3735.peg.1669) and (g.3735.peg.1669)) or ((g.3735.peg.1669)) | -
glutamate 5-kinase | ATP + L-glutamate(1-) => ADP + L-Glutamate 5-phosphate | cytosol | 2.7.2.11 | 930942.3.peg.1781 | -
Glutamate-5-semialdehyde dehydrogenase, reversible | L-Glutamate 5-phosphate + H+ + NADPH <=> L-Glutamate 5-semialdehyde + NADP+ + phosphate | cytosol | - | 930942.3.peg.1782 | -
ornithine transacetylase | N(2)-acetyl-L-ornithine + L-glutamate(1-) <=> N-acetyl-L-glutamate(2-) + Ornithine | cytosol | 2.3.1.35 | 930942.3.peg.1085 or 930942.3.peg.1422 | -
gamma-glutamyl-gamma aminobutyric acid dehydrogenase | gamma-glutamyl-gamma-butyraldehyde + H2O + NADP+ <=> gamma-glutamyl-gamma aminobutyric acid + 2 H+ + NADPH | cytosol | 1.2.1.- | g.3735.peg.1634 | -
Gamma-glutamyl-gamma aminobutyric acid dehydrogenase, NAD | gamma-glutamyl-gamma-butyraldehyde + H2O + NAD+ <=> gamma-glutamyl-gamma aminobutyric acid + 2 H+ + NADH | cytosol | - | g.3735.peg.1634 | -
methylthioadenosine nucleosidase | 5-Methylthioadenosine + H2O => 5-Methylthio-D-ribose + Adenine | cytosol | 3.2.2.16, 3.2.2.9 | (g.3735.peg.1559) and (g.3735.peg.1559) | -
L-ProlineNADP+ 5-oxidoreductase | NADP+ + L-proline <=> 1-Pyrroline-5-carboxylate + 2 H+ + NADPH | cytosol | - | 930942.3.peg.547 | -
L-ProlineNAD+ 5-Oxidoreductase | NAD+ + L-proline => 1-Pyrroline-5-carboxylate + 2 H+ + NADH | cytosol | 1.5.1.2, 1.5.99.8 | g.3735.peg.1082 | -

Subsystem: Arginine and proline metabolism